workspaceSIIIKEstillAddingMetsAndMBs12thSep (franciscozorrilla/Chalmers-iGEM2018): Valine, leucine and isoleucine degradation
Organism: an organism or community that the file does not name
41 reactions and 22 genes.

- (2S)-2-isopropyl-3-oxosuccinate + H+ → 4-methyl-2-oxopentanoate + CO2 in the system. 2-oxo-4-methyl-3-carboxypentanoate decarboxylation (EC 2.6.1.42), encoded by KQC42840.1 or KQC43370.1. Included by getModelFromHomology
- 2-oxoglutarate + L-leucine ⇌ 4-methyl-2-oxopentanoate + L-glutamate in the system. leucine transaminase (EC 2.6.1.42), encoded by KQC42840.1 or KQC43370.1. Included by getModelFromHomology
- 2-oxoglutarate + L-isoleucine ⇌ (S)-3-methyl-2-oxopentanoate + L-glutamate in the system. isoleucine transaminase (EC 2.6.1.42), encoded by KQC42840.1 or KQC43370.1. Included by getModelFromHomology
- 2-oxoglutarate + L-valine ⇌ 3-methyl-2-oxobutanoate + L-glutamate in the system. valine transaminase (EC 2.6.1.42), encoded by KQC42840.1 or KQC43370.1. Included by getModelFromHomology
- 3-oxooctadecanoyl-CoA + CoA → acetyl-CoA + palmitoyl-CoA in the system. acetyl-CoA C-acyltransferase (palmitoyl-CoA) (EC 2.3.1.16), encoded by KQC43355.1. Included by getModelFromHomology
- 2 acetyl-CoA → acetoacetyl-CoA + CoA in the system. acetyl-CoA C-acetyltransferase (EC 2.3.1.9), encoded by KQC40596.1. Included by getModelFromHomology
- acetoacetyl-CoA + acetyl-CoA + H2O → 3-hydroxy-3-methylglutaryl-CoA + CoA + H+ in the system. hydroxymethylglutaryl CoA synthase (EC 2.3.3.10), encoded by KQC41654.1. Included by getModelFromHomology
- acetoacetyl-CoA + CoA → 2 acetyl-CoA in the system. acetyl-CoA C-acyltransferase (acetyl-CoA) (EC 2.3.1.16), encoded by KQC43355.1. Included by getModelFromHomology
- 3-oxohexacosanoyl-CoA + CoA → acetyl-CoA + tetracosanoyl-CoA in the system. acetyl-CoA C-acyltransferase (tetracosanoyl-CoA) (EC 2.3.1.16), encoded by KQC43355.1. Included by getModelFromHomology
- 3-oxopalmitoyl-CoA + CoA → acetyl-CoA + myristoyl-CoA in the system. acetyl-CoA C-acyltransferase (myristoyl-CoA) (EC 2.3.1.16), encoded by KQC43355.1. Included by getModelFromHomology
- 3-oxotetradecanoyl-CoA + CoA → acetyl-CoA + lauroyl-CoA in the system. acetyl-CoA C-acyltransferase (lauroyl-CoA) (EC 2.3.1.16), encoded by KQC43355.1. Included by getModelFromHomology
- 3-oxodecanoyl-CoA + CoA → acetyl-CoA + octanoyl-CoA in the system. acetyl-CoA C-acyltransferase (octanoyl-CoA) (EC 2.3.1.16), encoded by KQC43355.1. Included by getModelFromHomology
- 3-oxolauroyl-CoA + CoA → acetyl-CoA + decanoyl-CoA in the system. acetyl-CoA C-acyltransferase (decanoyl-CoA) (EC 2.3.1.16), encoded by KQC43355.1. Included by getModelFromHomology
- acetaldehyde + H2O + NADP(+) → acetate + 2 H+ + NADPH in the system. aldehyde dehydrogenase (acetaldehyde, NADP) (EC 1.2.1.4, 1.2.1.5), encoded by KQC40567.1 or KQC40810.1 or KQC41919.1 or KQC41920.1 or KQC44387.1. Included by getModelFromHomology
- acetaldehyde + H2O + NAD → acetate + 2 H+ + NADH in the system. aldehyde dehydrogenase (acetylaldehyde, NAD) (EC 1.2.1.5), encoded by KQC40567.1 or KQC40810.1 or KQC41919.1 or KQC41920.1 or KQC44387.1. Included by getModelFromHomology
- H2O + indol-3-ylacetaldehyde + NAD → 2 H+ + indole-3-acetate + NADH in the system. aldehyde dehydrogenase (indole-3-acetaldehyde, NAD) (EC 1.2.1.5), encoded by KQC40567.1 or KQC40810.1 or KQC41919.1 or KQC41920.1 or KQC44387.1. Included by getModelFromHomology
- H2O + indol-3-ylacetaldehyde + NADP(+) → 2 H+ + indole-3-acetate + NADPH in the system. aldehyde dehydrogenase (indole-3-acetaldehyde, NADP) (EC 1.2.1.4, 1.2.1.5), encoded by KQC40567.1 or KQC40810.1 or KQC41919.1 or KQC41920.1 or KQC44387.1. Included by getModelFromHomology
- 4-aminobutanal + H2O + NAD → gamma-aminobutyrate + 2 H+ + NADH in the system. Aminobutyraldehyde dehydrogenase (EC 1.2.1.5), encoded by KQC40567.1 or KQC40810.1 or KQC41919.1 or KQC41920.1 or KQC44387.1. Included by getModelFromHomology
- 2-oxoglutarate + gamma-aminobutyrate → L-glutamate + succinic semialdehyde in the system. 4-aminobutyrate transaminase (EC 2.6.1.19), encoded by KQC43862.1. Included by getModelFromHomology
- L-glycine + NAD + THF → 5,10-methylenetetrahydrofolate + ammonium + CO2 + NADH in the system. glycine cleavage system (EC 1.4.4.2, 1.8.1.4, 2.1.2.10), encoded by (KQC45714.1 and KQC44949.1 and KQC40606.1) or (KQC44174.1 and KQC41939.1). Included by getModelFromHomology
- CoA + NAD + pyruvate → acetyl-CoA + CO2 + NADH in the system. pyruvate dehydrogenase (EC 1.2.4.1, 1.8.1.4, 2.3.1.12), encoded by (KQC45619.1 and KQC44219.1 and KQC40606.1) or (KQC44174.1 and KQC43707.1 and KQC41416.1). Included by getModelFromHomology
- 5,10-methenyl-THF + H2O → 5-formyltetrahydrofolic acid + H+ in the system. tetrahydrofolate aminomethyltransferase (EC 1.4.4.2, 1.8.1.4, 2.1.2.10), encoded by (KQC45714.1 and KQC44949.1 and KQC40606.1) or (KQC44174.1 and KQC41939.1). Included by getModelFromHomology
- CoA + 3-oxohexanoyl-CoA → acetyl-CoA + butanoyl-CoA in the system. acetyl-CoA C-acyltransferase (butanoyl-CoA) (EC 2.3.1.16), encoded by KQC43355.1. Included by getModelFromHomology
- CoA + 3-oxooctanoyl-CoA → acetyl-CoA + hexanoyl-CoA in the system. acetyl-CoA C-acyltransferase (hexanoyl-CoA) (EC 2.3.1.16), encoded by KQC43355.1. Included by getModelFromHomology
- CoA + 3-oxoicosanoyl-CoA → acetyl-CoA + stearoyl-CoA in the system. acetyl-CoA C-acyltransferase (stearoyl-CoA) (EC 2.3.1.16), encoded by KQC43355.1. Included by getModelFromHomology
- CoA + 3-oxodocosanoyl-CoA → acetyl-CoA + icosanoyl-CoA in the system. acetyl-CoA C-acyltransferase (icosanoyl-CoA) (EC 2.3.1.16), encoded by KQC43355.1. Included by getModelFromHomology
- CoA + 3-oxotetracosanoyl-CoA → acetyl-CoA + docosanoyl-CoA in the system. acetyl-CoA C-acyltransferase (docosanoyl-CoA) (EC 2.3.1.16), encoded by KQC43355.1. Included by getModelFromHomology
- CoA + 3-oxo-cis-hexadec-9-enoyl-CoA → acetyl-CoA + cis-tetradec-7-enoyl-CoA in the system. acetyl-CoA C-acyltransferase (cis-tetradec-7-enoyl-CoA) (EC 2.3.1.16), encoded by KQC43355.1. Included by getModelFromHomology
- CoA + 3-oxo-cis-tetradec-7-enoyl-CoA → acetyl-CoA + cis-dodec-5-enoyl-CoA in the system. acetyl-CoA C-acyltransferase (cis-dodec-5-enoyl-CoA) (EC 2.3.1.16), encoded by KQC43355.1. Included by getModelFromHomology
- CoA + 3-oxo-cis-dodec-5-enoyl-CoA → acetyl-CoA + cis-dec-3-enoyl-CoA in the system. acetyl-CoA C-acyltransferase (cis-dec-3-enoyl-CoA) (EC 2.3.1.16), encoded by KQC43355.1. Included by getModelFromHomology
- CoA + 3-oxo-cis-octadec-9-enoyl-CoA → acetyl-CoA + cis-hexadec-7-enoyl-CoA in the system. acetyl-CoA C-acyltransferase (cis-hexadec-7-enoyl-CoA) (EC 2.3.1.16), encoded by KQC43355.1. Included by getModelFromHomology
- CoA + 3-oxo-cis-hexadec-7-enoyl-CoA → acetyl-CoA + cis-tetradec-5-enoyl-CoA in the system. acetyl-CoA C-acyltransferase (cis-tetradec-5-enoyl-CoA) (EC 2.3.1.16), encoded by KQC43355.1. Included by getModelFromHomology
- CoA + 3-oxo-cis-tetradec-5-enoyl-CoA → acetyl-CoA + cis-dodec-3-enoyl-CoA in the system. acetyl-CoA C-acyltransferase (cis-dodec-3-enoyl-CoA) (EC 2.3.1.16), encoded by KQC43355.1. Included by getModelFromHomology
- H+ + L-glycine + lipoamide → CO2 + S(8)-aminomethyldihydrolipoamide in the system. glycine-cleavage complex (lipoamide) (EC 1.4.4.2, 1.8.1.4, 2.1.2.10), encoded by (KQC45714.1 and KQC44949.1 and KQC40606.1) or (KQC44174.1 and KQC41939.1). Included by getModelFromHomology
- S(8)-aminomethyldihydrolipoamide + THF → 5,10-methylenetetrahydrofolate + ammonium + dihydrolipoamide in the system. glycine-cleavage system (lipoamide) (EC 1.4.4.2, 1.8.1.4, 2.1.2.10), encoded by (KQC45714.1 and KQC44949.1 and KQC40606.1) or (KQC44174.1 and KQC41939.1). Included by getModelFromHomology
- dihydrolipoamide + NAD → H+ + lipoamide + NADH in the system. glycine-cleavage complex (lipoamide) (EC 1.2.4.2, 1.4.4.2, 1.8.1.4, 2.1.2.10, 2.3.1.61), encoded by (KQC44174.1 and KQC41939.1) or (KQC44174.1 and KQC43321.1) or (KQC44827.1 and KQC40606.1) or (KQC45714.1 and KQC44949.1 and KQC40606.1). Included by getModelFromHomology
- 2-oxoglutarate + H+ + lipoamide → CO2 + S(8)-succinyldihydrolipoamide in the system. oxoglutarate dehydrogenase (lipoamide) (EC 1.2.4.2, 1.8.1.4, 2.3.1.61), encoded by (KQC44827.1 and KQC40606.1) or (KQC44174.1 and KQC43321.1). Included by getModelFromHomology
- CoA + S(8)-succinyldihydrolipoamide → dihydrolipoamide + succinyl-CoA in the system. oxoglutarate dehydrogenase (dihydrolipoamide S-succinyltransferase) (EC 1.2.4.2, 1.8.1.4, 2.3.1.61), encoded by (KQC44827.1 and KQC40606.1) or (KQC44174.1 and KQC43321.1). Included by getModelFromHomology
- H+ + L-glycine + lipoylprotein → CO2 + S(8)-aminomethyldihydrolipoylprotein in the system. glycine-cleavage complex (lipoylprotein) (EC 1.4.4.2, 1.8.1.4, 2.1.2.10), encoded by (KQC45714.1 and KQC44949.1 and KQC40606.1) or (KQC44174.1 and KQC41939.1). Included by getModelFromHomology
- S(8)-aminomethyldihydrolipoylprotein + THF → 5,10-methylenetetrahydrofolate + ammonium + dihydrolipoylprotein in the system. glycine-cleavage complex (lipoylprotein) (EC 1.4.4.2, 1.8.1.4, 2.1.2.10), encoded by (KQC45714.1 and KQC44949.1 and KQC40606.1) or (KQC44174.1 and KQC41939.1). Included by getModelFromHomology
- dihydrolipoylprotein + NAD → H+ + lipoylprotein + NADH in the system. glycine-cleavage complex (lipoylprotein) (EC 1.4.4.2, 1.8.1.4, 2.1.2.10), encoded by (KQC45714.1 and KQC44949.1 and KQC40606.1) or (KQC44174.1 and KQC41939.1). Included by getModelFromHomology

Genes: KQC42840.1, KQC43370.1, KQC43862.1, KQC43355.1, KQC40596.1, KQC40567.1, KQC40810.1, KQC41919.1, KQC41920.1, KQC44387.1, KQC45714.1, KQC44949.1, KQC40606.1, KQC44174.1, KQC41939.1, KQC43321.1, KQC44827.1, KQC41654.1, KQC45619.1, KQC44219.1, KQC43707.1, KQC41416.1